1952413.0 (lanl/friendlyNets): superpathway of branched chain amino acid biosynthesis
Organism: Ruminococcaceae bacterium UBA6392
3 reactions.
The model file names no subsystems; reactions are grouped by the subsystem or pathway that their identifiers have in BiGG, VMH, KEGG or MetaCyc, so a group may be only a fragment of its pathway.

reaction | equation | compartment | EC | gene rule | PMID
rxn45899_c0 | L-Threonine → 2-Aminobut-2-enoate + H2O | cytosol | - | - | -
rxn47659_c0 | 2-Aminobut-2-enoate → 2-iminiobutanoate | cytosol | - | - | -
rxn43798_c0 | H2O + 2-iminiobutanoate → NH3 + 2-Oxobutyrate | cytosol | 3.5.99.10 | - | -